Pathway: Metabolic pathways - Vitreoscilla massiliensis (part 4 of 7)
KEGG pathway vms01100
Organism: Vitreoscilla massiliensis (Prokaryotes > Bacteria > Betaproteobacteria > Vitreoscilla)
Derived from the reference map by orthology, which does not show that the pathway is active here.
Only part of this genome's gene assignments is listed here.

## C5 isoprenoid biosynthesis, non-mevalonate pathway (module M00096, partly present)
Step 3: 2-C-Methyl-D-erythritol 4-phosphate <=> 4-(Cytidine 5'-diphospho)-2-C-methyl-D-erythritol. 2-C-Methyl-D-erythritol 4-phosphate + CTP <=> 4-(Cytidine 5'-diphospho)-2-C-methyl-D-erythritol + Diphosphate (R05633, EC 2.7.7.60). Catalysed by 2-C-methyl-D-erythritol 4-phosphate cytidylyltransferase: ispD (LVJ82_12230).
Step 4: 4-(Cytidine 5'-diphospho)-2-C-methyl-D-erythritol <=> 2-Phospho-4-(cytidine 5'-diphospho)-2-C-methyl-D-erythritol. 4-(Cytidine 5'-diphospho)-2-C-methyl-D-erythritol + ATP <=> 2-Phospho-4-(cytidine 5'-diphospho)-2-C-methyl-D-erythritol + ADP (R05634, EC 2.7.1.148). Catalysed by 4-diphosphocytidyl-2-C-methyl-D-erythritol kinase: ispE (LVJ82_11080).
Step 5: 2-Phospho-4-(cytidine 5'-diphospho)-2-C-methyl-D-erythritol <=> 2-C-Methyl-D-erythritol 2,4-cyclodiphosphate. 2-Phospho-4-(cytidine 5'-diphospho)-2-C-methyl-D-erythritol <=> 2-C-Methyl-D-erythritol 2,4-cyclodiphosphate + CMP (R05637, EC 4.6.1.12). Catalysed by 2-C-methyl-D-erythritol 2,4-cyclodiphosphate synthase: ispF (LVJ82_12235).
Step 6: 2-C-Methyl-D-erythritol 2,4-cyclodiphosphate <=> 1-Hydroxy-2-methyl-2-butenyl 4-diphosphate. 2-C-Methyl-D-erythritol 2,4-cyclodiphosphate + 2 Reduced ferredoxin <=> 1-Hydroxy-2-methyl-2-butenyl 4-diphosphate + H2O + 2 Oxidized ferredoxin (R08689, EC 1.17.7.1). Catalysed by (E)-4-hydroxy-3-methylbut-2-enyl-diphosphate synthase: ispG (LVJ82_12185). Alternatively: 1-Hydroxy-2-methyl-2-butenyl 4-diphosphate + H2O + Oxidized flavodoxin <=> 2-C-Methyl-D-erythritol 2,4-cyclodiphosphate + Reduced flavodoxin (R10859, EC 1.17.7.3). Catalysed by (E)-4-hydroxy-3-methylbut-2-enyl-diphosphate synthase: ispG.
Step 7: 1-Hydroxy-2-methyl-2-butenyl 4-diphosphate <=> Isopentenyl diphosphate. 1-Hydroxy-2-methyl-2-butenyl 4-diphosphate + 2 Reduced ferredoxin + 2 H+ <=> Isopentenyl diphosphate + 2 Oxidized ferredoxin + H2O (R05884, EC 1.17.7.4). Catalysed by 4-hydroxy-3-methylbut-2-en-1-yl diphosphate reductase: ispH (LVJ82_11965).
Step 8: Isopentenyl diphosphate <=> Dimethylallyl diphosphate. Reaction R01123.

## Ubiquinone biosynthesis, prokaryotes, chorismate (+ polyprenyl-PP) => ubiquinol (module M00117, partly present)
Step 1: Chorismate <=> 4-Hydroxybenzoate. Reaction R01302.
Step 2: 4-Hydroxybenzoate + all-trans-Polyprenyl diphosphate <=> 4-Hydroxy-3-polyprenylbenzoate. all-trans-Polyprenyl diphosphate + 4-Hydroxybenzoate <=> 4-Hydroxy-3-polyprenylbenzoate + Diphosphate (R05000, EC 2.5.1.39). Catalysed by 4-hydroxybenzoate polyprenyltransferase: ubiA (LVJ82_17910).
Step 3: 4-Hydroxy-3-polyprenylbenzoate <=> 2-Polyprenylphenol. 2-Polyprenylphenol + CO2 <=> 4-Hydroxy-3-polyprenylbenzoate (R04985, EC 4.1.1.98). Catalysed by 4-hydroxy-3-polyprenylbenzoate decarboxylase: ubiD (LVJ82_05720); flavin prenyltransferase: LVJ82_01465.
Step 4: 2-Polyprenylphenol <=> 2-Polyprenyl-6-hydroxyphenol. 2-Polyprenylphenol + NADPH + H+ + Oxygen <=> 2-Polyprenyl-6-hydroxyphenol + NADP+ + H2O (R08768, EC 1.14.13.240). Catalysed by 2-polyprenylphenol 6-hydroxylase: LVJ82_04325.
Step 5: 2-Polyprenyl-6-hydroxyphenol <=> 2-Polyprenyl-6-methoxyphenol. 2-Polyprenyl-6-hydroxyphenol + S-Adenosyl-L-methionine <=> 2-Polyprenyl-6-methoxyphenol + S-Adenosyl-L-homocysteine (R08769, EC 2.1.1.222). Catalysed by 2-polyprenyl-6-hydroxyphenyl methylase / 3-demethylubiquinone-9 3-methyltransferase: ubiG (LVJ82_12755).
Step 6: 2-Polyprenyl-6-methoxyphenol <=> 2-Methoxy-6-all-trans-polyprenyl-1,4-benzoquinol. Reaction R12658.
Step 7: 2-Methoxy-6-all-trans-polyprenyl-1,4-benzoquinol <=> 5-Methoxy-2-methyl-3-(all-trans-polyprenyl)benzene-1,4-diol. S-Adenosyl-L-methionine + 2-Methoxy-6-all-trans-polyprenyl-1,4-benzoquinol <=> S-Adenosyl-L-homocysteine + 5-Methoxy-2-methyl-3-(all-trans-polyprenyl)benzene-1,4-diol (R09737, EC 2.1.1.201). Catalysed by demethylmenaquinone methyltransferase / 2-methoxy-6-polyprenyl-1,4-benzoquinol methylase: ubiE (LVJ82_00340).
Step 8: 5-Methoxy-2-methyl-3-(all-trans-polyprenyl)benzene-1,4-diol <=> 3-Demethylubiquinol. 5-Methoxy-2-methyl-3-(all-trans-polyprenyl)benzene-1,4-diol + Reduced acceptor + Oxygen <=> 3-Demethylubiquinol + Acceptor + H2O (R12067, EC 1.14.99.60). Catalysed by 3-demethoxyubiquinol 3-hydroxylase: coq7 (LVJ82_14470).
Step 9: 3-Demethylubiquinol <=> Ubiquinol. S-Adenosyl-L-methionine + 3-Demethylubiquinol <=> S-Adenosyl-L-homocysteine + Ubiquinol (R12657, EC 2.1.1.64). Catalysed by 2-polyprenyl-6-hydroxyphenyl methylase / 3-demethylubiquinone-9 3-methyltransferase: ubiG.

## Siroheme biosynthesis, glutamyl-tRNA => siroheme (module M00846, partly present)
Step 1: L-Glutamyl-tRNA(Glu) <=> (S)-4-Amino-5-oxopentanoate. Reaction R04109 (hemA), as in step 2 of module M00121.
Step 2: (S)-4-Amino-5-oxopentanoate <=> 5-Aminolevulinate. Reaction R02272 (LVJ82_05645, hemL), as in step 3 of module M00121.
Step 3: 5-Aminolevulinate <=> Porphobilinogen. Reaction R00036 (hemB), as in step 4 of module M00121.
Step 4: Porphobilinogen <=> Hydroxymethylbilane. Reaction R00084 (hemC), as in step 5 of module M00121.
Step 5: Hydroxymethylbilane <=> Uroporphyrinogen III. Reaction R03165.
Step 6: Uroporphyrinogen III <=> Precorrin 2. 2 S-Adenosyl-L-methionine + Uroporphyrinogen III <=> 2 S-Adenosyl-L-homocysteine + Precorrin 2 (R03194, EC 2.1.1.107). Catalysed by uroporphyrin-III C-methyltransferase / precorrin-2 dehydrogenase / sirohydrochlorin ferrochelatase: cysG (LVJ82_10625); uroporphyrin-III C-methyltransferase: LVJ82_02520.
Step 7: Precorrin 2 <=> Sirohydrochlorin. Precorrin 2 + NAD+ <=> Sirohydrochlorin + NADH + H+ (R03947, EC 1.3.1.76). Catalysed by uroporphyrin-III C-methyltransferase / precorrin-2 dehydrogenase / sirohydrochlorin ferrochelatase: cysG.
Step 8: Sirohydrochlorin <=> Siroheme. Siroheme + 2 H+ <=> Fe2+ + Sirohydrochlorin (R02864, EC 4.99.1.4). Catalysed by uroporphyrin-III C-methyltransferase / precorrin-2 dehydrogenase / sirohydrochlorin ferrochelatase: cysG.

## Formaldehyde assimilation, serine pathway (module M00346, partly present)
Step 1: Glycine <=> L-Serine. 5,10-Methylenetetrahydrofolate + Glycine + H2O <=> Tetrahydrofolate + L-Serine (R00945, EC 2.1.2.1). Catalysed by glycine hydroxymethyltransferase: LVJ82_13750.
Step 2: L-Serine <=> Hydroxypyruvate. Reaction R00588.
Step 3: Hydroxypyruvate <=> D-Glycerate. D-Glycerate + NAD+ <=> Hydroxypyruvate + NADH + H+ (R01388, EC 1.1.1.29). Catalysed by glycerate dehydrogenase: LVJ82_01675, LVJ82_09175.
Step 4: D-Glycerate <=> 2-Phospho-D-glycerate. D-Glycerate + ATP <=> 2-Phospho-D-glycerate + ADP (R08572, EC 2.7.1.165). Catalysed by glycerate 2-kinase: LVJ82_16055.
Step 5: 2-Phospho-D-glycerate <=> Phosphoenolpyruvate. Reaction R00658 (eno), as in step 9 of module M00001.
Step 6: Phosphoenolpyruvate <=> Oxaloacetate. Reaction R00345 (ppc), as in step 3 of module M00173.
Step 7: Oxaloacetate <=> (S)-Malate. Reaction R00342 (LVJ82_11170), as in step 10 of module M00009.
Step 8: (S)-Malate <=> L-Malyl-CoA. Reaction R01256.
Step 9: L-Malyl-CoA <=> Glyoxylate. Reaction R00473.
Step 10: Glyoxylate <=> Glycine. Reaction R00588.

## Leucine degradation, leucine => acetoacetate + acetyl-CoA (module M00036, partly present)
Step 1: L-Leucine <=> 4-Methyl-2-oxopentanoate. L-Leucine + 2-Oxoglutarate <=> 4-Methyl-2-oxopentanoate + L-Glutamate (R01090, EC 2.6.1.42). Catalysed by branched-chain amino acid aminotransferase: LVJ82_17550.
Step 2: 4-Methyl-2-oxopentanoate + Enzyme N6-(lipoyl)lysine => [Dihydrolipoyllysine-residue (2-methylpropanoyl)transferase] S-(3-methylbutanoyl)dihydrolipoyllysine. Reaction R07601 then R07602.
Step 3: [Dihydrolipoyllysine-residue (2-methylpropanoyl)transferase] S-(3-methylbutanoyl)dihydrolipoyllysine <=> 3-Methylbutanoyl-CoA + Enzyme N6-(dihydrolipoyl)lysine. Reaction R04097.
Step 4: Enzyme N6-(dihydrolipoyl)lysine <=> Enzyme N6-(lipoyl)lysine. Reaction R07618 (LVJ82_11050, lpdA), as in step 6 of module M00009.
Step 5: From the product of step 3: 3-Methylbutanoyl-CoA <=> 3-Methylcrotonyl-CoA. 3-Methylbutanoyl-CoA + FAD <=> 3-Methylcrotonyl-CoA + FADH2 (R04095, EC 1.3.8.4). Catalysed by isovaleryl-CoA dehydrogenase: LVJ82_16220.
Step 6: 3-Methylcrotonyl-CoA <=> 3-Methylglutaconyl-CoA. ATP + 3-Methylcrotonyl-CoA + HCO3- <=> ADP + Orthophosphate + 3-Methylglutaconyl-CoA (R04138, EC 6.4.1.4). Catalysed by 3-methylcrotonyl-CoA carboxylase alpha subunit: LVJ82_16235; 3-methylcrotonyl-CoA carboxylase beta subunit: LVJ82_16225.
Step 7: 3-Methylglutaconyl-CoA <=> (S)-3-Hydroxy-3-methylglutaryl-CoA. (S)-3-Hydroxy-3-methylglutaryl-CoA <=> 3-Methylglutaconyl-CoA + H2O (R02085, EC 4.2.1.18). Catalysed by methylglutaconyl-CoA hydratase: LVJ82_16230.
Step 8: (S)-3-Hydroxy-3-methylglutaryl-CoA <=> Acetoacetate. (S)-3-Hydroxy-3-methylglutaryl-CoA <=> Acetyl-CoA + Acetoacetate (R01360, EC 4.1.3.4). Catalysed by hydroxymethylglutaryl-CoA lyase: LVJ82_16240.

## NAD biosynthesis, tryptophan => quinolinate => NAD (module M00912, partly present)
Step 1: L-Tryptophan <=> L-Formylkynurenine. L-Tryptophan + Oxygen <=> L-Formylkynurenine (R00678, EC 1.13.11.11). Catalysed by tryptophan 2,3-dioxygenase: LVJ82_13800.
Step 2: L-Formylkynurenine <=> L-Kynurenine. Reaction R01959.
Step 3: L-Kynurenine <=> 3-Hydroxy-L-kynurenine. Reaction R01960.
Step 4: 3-Hydroxy-L-kynurenine <=> 3-Hydroxyanthranilate. 3-Hydroxy-L-kynurenine + H2O <=> 3-Hydroxyanthranilate + L-Alanine (R02668, EC 3.7.1.3). Catalysed by kynureninase: kynU (LVJ82_13805).
Step 5: 3-Hydroxyanthranilate <=> 2-Amino-3-carboxymuconate semialdehyde. 3-Hydroxyanthranilate + Oxygen <=> 2-Amino-3-carboxymuconate semialdehyde (R02665, EC 1.13.11.6). Catalysed by 3-hydroxyanthranilate 3,4-dioxygenase: nbaC (LVJ82_10620), nbaC (LVJ82_11900).
Step 6: 2-Amino-3-carboxymuconate semialdehyde <=> Quinolinate. Quinolinate + H2O <=> 2-Amino-3-carboxymuconate semialdehyde (R04293). Non-enzymatic.
Step 7: Quinolinate <=> Nicotinate D-ribonucleotide. Reaction R03348 (nadC), as in step 3 of module M00115.
Step 8: Nicotinate D-ribonucleotide <=> Deamino-NAD+. Reaction R03005 (nadD), as in step 4 of module M00115.
Step 9: Deamino-NAD+ <=> NAD+. Reaction R00189 (nadE), as in step 5 of module M00115.

## Pyridoxal phosphate biosynthesis, erythrose-4P => pyridoxal-P (module M00124, partly present)
Step 1: D-Erythrose 4-phosphate <=> 4-Phospho-D-erythronate. Reaction R01825.
Step 2: 4-Phospho-D-erythronate <=> 2-Oxo-3-hydroxy-4-phosphobutanoate. Reaction R04210.
Step 3: 2-Oxo-3-hydroxy-4-phosphobutanoate <=> O-Phospho-4-hydroxy-L-threonine. O-Phospho-4-hydroxy-L-threonine + 2-Oxoglutarate <=> 2-Oxo-3-hydroxy-4-phosphobutanoate + L-Glutamate (R05085, EC 2.6.1.52). Catalysed by phosphoserine aminotransferase: serC (LVJ82_00265).
Step 4: O-Phospho-4-hydroxy-L-threonine <=> 2-Amino-3-oxo-4-phosphonooxybutyrate. O-Phospho-4-hydroxy-L-threonine + NAD+ <=> 2-Amino-3-oxo-4-phosphonooxybutyrate + NADH + H+ (R05681, EC 1.1.1.262). Catalysed by 4-hydroxythreonine-4-phosphate dehydrogenase: pdxA (LVJ82_09705).
Step 5: 2-Amino-3-oxo-4-phosphonooxybutyrate <=> 3-Amino-2-oxopropyl phosphate. 2-Amino-3-oxo-4-phosphonooxybutyrate <=> 3-Amino-2-oxopropyl phosphate + CO2 (R07406, EC 1.1.1.262). Catalysed by 4-hydroxythreonine-4-phosphate dehydrogenase: pdxA.
Step 6: 3-Amino-2-oxopropyl phosphate <=> Pyridoxine phosphate. 3-Amino-2-oxopropyl phosphate + 1-Deoxy-D-xylulose 5-phosphate <=> Pyridoxine phosphate + Orthophosphate + 2 H2O (R05838, EC 2.6.99.2). Catalysed by pyridoxine 5-phosphate synthase: pdxJ (LVJ82_06410).
Step 7: Pyridoxine phosphate <=> Pyridoxal phosphate. Pyridoxine phosphate + Oxygen <=> Hydrogen peroxide + Pyridoxal phosphate (R00278, EC 1.4.3.5). Catalysed by pyridoxamine 5'-phosphate oxidase: pdxH (LVJ82_13950).

## Trans-cinnamate degradation, trans-cinnamate => acetyl-CoA (module M00545, partly present)
Step 1: trans-Cinnamate <=> cis-3-(3-Carboxyethenyl)-3,5-cyclohexadiene-1,2-diol. trans-Cinnamate + Oxygen + NADH + H+ <=> cis-3-(3-Carboxyethenyl)-3,5-cyclohexadiene-1,2-diol + NAD+ (R06783, EC 1.14.12.19). Catalysed by 3-phenylpropionate/trans-cinnamate dioxygenase ferredoxin reductase component: LVJ82_01770.
Step 2: cis-3-(3-Carboxyethenyl)-3,5-cyclohexadiene-1,2-diol <=> trans-2,3-Dihydroxycinnamate. Reaction R06785.
Step 3: From the substrate of step 1: trans-Cinnamate <=> trans-3-Hydroxycinnamate. Reaction R06781.
Step 4: trans-3-Hydroxycinnamate <=> trans-2,3-Dihydroxycinnamate. trans-3-Hydroxycinnamate + Oxygen + NADH + H+ <=> trans-2,3-Dihydroxycinnamate + H2O + NAD+ (R06787, EC 1.14.13.127). Catalysed by 3-(3-hydroxy-phenyl)propionate hydroxylase: LVJ82_06895, LVJ82_09370.
Step 5: trans-2,3-Dihydroxycinnamate <=> 2-Hydroxy-6-ketononatrienedioate. Reaction R06788.
Step 6: 2-Hydroxy-6-ketononatrienedioate <=> 2-Hydroxy-2,4-pentadienoate. Reaction R06789.
Step 7: 2-Hydroxy-2,4-pentadienoate <=> 4-Hydroxy-2-oxopentanoate. 2-Hydroxy-2,4-pentadienoate + H2O <=> 4-Hydroxy-2-oxopentanoate (R02601, EC 4.2.1.80). Catalysed by 2-keto-4-pentenoate hydratase: LVJ82_11875.
Step 8: 4-Hydroxy-2-oxopentanoate <=> Acetaldehyde. Acetaldehyde + Pyruvate <=> 4-Hydroxy-2-oxopentanoate (R00750, EC 4.1.3.39). Catalysed by 4-hydroxy 2-oxovalerate aldolase: dmpG (LVJ82_04380), dmpG (LVJ82_11885).
Step 9: Acetaldehyde <=> Acetyl-CoA. Acetaldehyde + CoA + NAD+ <=> Acetyl-CoA + NADH + H+ (R00228, EC 1.2.1.10). Catalysed by acetaldehyde dehydrogenase: LVJ82_11880.

## Betaine degradation, bacteria, betaine => pyruvate (module M00975, partly present)
Step 1: Betaine <=> N,N-Dimethylglycine. Reaction R13016.
Step 2: N,N-Dimethylglycine <=> Sarcosine. Reaction R01564 or R01565 or R13028.
Step 3: Sarcosine <=> Glycine. Sarcosine + H2O + Oxygen <=> Glycine + Formaldehyde + Hydrogen peroxide (R00610, EC 1.5.3.1). Catalysed by sarcosine oxidase, subunit alpha: LVJ82_17820; sarcosine oxidase, subunit beta: LVJ82_17830; sarcosine oxidase, subunit delta: LVJ82_17825. Alternatively: Sarcosine + Tetrahydrofolate + Oxygen <=> Glycine + 5,10-Methylenetetrahydrofolate + Hydrogen peroxide (R12967, EC 1.5.3.24). Catalysed by sarcosine oxidase, subunit alpha: LVJ82_17820; sarcosine oxidase, subunit beta: LVJ82_17830; sarcosine oxidase, subunit delta: LVJ82_17825.
Step 4: Glycine <=> L-Serine. Reaction R00945 (LVJ82_13750), as in step 1 of module M00346.
Step 5: L-Serine <=> Pyruvate. L-Serine <=> Pyruvate + Ammonia (R00220, EC 4.3.1.17, 4.3.1.19). Catalysed by L-serine dehydratase: LVJ82_14330; threonine dehydratase: ilvA (LVJ82_18350).

## Adenine ribonucleotide degradation, AMP => Urate (module M00958, partly present)
Step 1: AMP <=> IMP. Reaction R00181.
Step 2: IMP <=> Inosine. IMP + H2O <=> Inosine + Orthophosphate (R01126, EC 3.1.3.5). Catalysed by 5'-nucleotidase: LVJ82_18060; 5'/3'-nucleotidase: surE (LVJ82_13450).
Step 3: From the substrate of step 1: AMP <=> Adenosine. AMP + H2O <=> Adenosine + Orthophosphate (R00183, EC 3.1.3.5). Catalysed by 5'-nucleotidase: LVJ82_18060; 5'/3'-nucleotidase: surE.
Step 4: Adenosine <=> Inosine. Adenosine + H2O <=> Inosine + Ammonia (R01560, EC 3.5.4.4). Catalysed by purine-nucleoside/S-methyl-5'-thioadenosine phosphorylase / adenosine deaminase: pgeF (LVJ82_14380).
Step 5: Inosine <=> Hypoxanthine. Inosine + Orthophosphate <=> Hypoxanthine + alpha-D-Ribose 1-phosphate (R01863, EC 2.4.2.1). Catalysed by purine-nucleoside/S-methyl-5'-thioadenosine phosphorylase / adenosine deaminase: pgeF.
Step 6: Hypoxanthine <=> Xanthine. Reaction R01768 or R01769.
Step 7: Xanthine <=> Urate. Reaction R02103 or R02107.

## Thiamine biosynthesis, archaea, AIR (+ NAD+) => TMP/TPP (module M00896, partly present)
Step 1: Glycine + NAD+ <=> ADP-5-ethyl-4-methylthiazole-2-carboxylate. Reaction R12026.
Step 2: ADP-5-ethyl-4-methylthiazole-2-carboxylate <=> 2-(2-Carboxy-4-methylthiazol-5-yl)ethyl phosphate. Reaction R10711.
Step 3: New starting compound: Aminoimidazole ribotide <=> 4-Amino-2-methyl-5-(phosphooxymethyl)pyrimidine. Aminoimidazole ribotide + S-Adenosyl-L-methionine <=> 4-Amino-2-methyl-5-(phosphooxymethyl)pyrimidine + 5'-Deoxyadenosine + L-Methionine + Formate + CO (R03472, EC 4.1.99.17). Catalysed by phosphomethylpyrimidine synthase: thiC (LVJ82_15270).
Step 4: 4-Amino-2-methyl-5-(phosphooxymethyl)pyrimidine <=> 4-Amino-5-hydroxymethyl-2-methylpyrimidine diphosphate. Reaction R04509 (thiD), as in step 3 of module M00899.
Step 5: 4-Amino-5-hydroxymethyl-2-methylpyrimidine diphosphate + 2-(2-Carboxy-4-methylthiazol-5-yl)ethyl phosphate <=> Thiamin monophosphate. 4-Amino-5-hydroxymethyl-2-methylpyrimidine diphosphate + 2-(2-Carboxy-4-methylthiazol-5-yl)ethyl phosphate <=> Thiamin monophosphate + Diphosphate + CO2 (R10712, EC 2.5.1.3). Catalysed by thiamine-phosphate pyrophosphorylase: thiE.
Step 6: Thiamin monophosphate <=> Thiamin diphosphate. ATP + Thiamin monophosphate <=> ADP + Thiamin diphosphate (R00617, EC 2.7.4.16). Catalysed by thiamine-monophosphate kinase: thiL (LVJ82_15380).

## GABA (gamma-Aminobutyrate) shunt (module M00027, partly present)
Step 1: L-Glutamate <=> 4-Aminobutanoate. Reaction R00261.
Step 2: 4-Aminobutanoate <=> Succinate semialdehyde. 4-Aminobutanoate + 2-Oxoglutarate <=> Succinate semialdehyde + L-Glutamate (R01648, EC 2.6.1.19). Catalysed by 4-aminobutyrate aminotransferase: gabT (LVJ82_06495).
Step 3: Succinate semialdehyde <=> Succinate. Succinate semialdehyde + NAD+ + H2O <=> Succinate + NADH + H+ (R00713, EC 1.2.1.16, 1.2.1.24). Catalysed by succinate-semialdehyde dehydrogenase / glutarate-semialdehyde dehydrogenase: LVJ82_03085, LVJ82_06490, LVJ82_12450; succinate-semialdehyde dehydrogenase: LVJ82_14420. Alternatively: Succinate semialdehyde + NADP+ + H2O <=> Succinate + NADPH + H+ (R00714, EC 1.2.1.16, 1.2.1.79). Catalysed by succinate-semialdehyde dehydrogenase / glutarate-semialdehyde dehydrogenase: LVJ82_03085, LVJ82_06490, LVJ82_12450; succinate-semialdehyde dehydrogenase: LVJ82_14420.

## C1-unit interconversion, prokaryotes (module M00140, partly present)
Step 1: Tetrahydrofolate <=> 5,10-Methylenetetrahydrofolate. Reaction R00945 (LVJ82_13750), as in step 1 of module M00346.
Step 2: 5,10-Methylenetetrahydrofolate <=> 5,10-Methenyltetrahydrofolate. 5,10-Methylenetetrahydrofolate + NADP+ <=> 5,10-Methenyltetrahydrofolate + NADPH (R01220, EC 1.5.1.5). Catalysed by methylenetetrahydrofolate dehydrogenase (NADP+) / methenyltetrahydrofolate cyclohydrolase: folD (LVJ82_06565).
Step 3: 5,10-Methenyltetrahydrofolate <=> 10-Formyltetrahydrofolate. 5,10-Methenyltetrahydrofolate + H2O <=> 10-Formyltetrahydrofolate + H+ (R01655, EC 3.5.4.9). Catalysed by methylenetetrahydrofolate dehydrogenase (NADP+) / methenyltetrahydrofolate cyclohydrolase: folD.
Step 4: 10-Formyltetrahydrofolate <=> Tetrahydrofolate. Reaction R00943.

## Tyrosine degradation, tyrosine => homogentisate (module M00044, partly present)
Step 1: L-Tyrosine <=> 3-(4-Hydroxyphenyl)pyruvate. Reaction R00734 (hisC, LVJ82_05220), as in step 3 of module M00025.
Step 2: 3-(4-Hydroxyphenyl)pyruvate <=> Homogentisate. 3-(4-Hydroxyphenyl)pyruvate + Oxygen <=> Homogentisate + CO2 (R02521, EC 1.13.11.27). Catalysed by 4-hydroxyphenylpyruvate dioxygenase: hppD (LVJ82_17660).
Step 3: Homogentisate <=> 4-Maleylacetoacetate. Reaction R02519.
Step 4: 4-Maleylacetoacetate <=> 4-Fumarylacetoacetate. Reaction R03181.
Step 5: 4-Fumarylacetoacetate <=> Acetoacetate + Fumarate. Acetoacetate + Fumarate <=> 4-Fumarylacetoacetate + H2O (R01364, EC 3.7.1.2). Catalysed by fumarylacetoacetase: fahA (LVJ82_09355); fumarylacetoacetate (FAA) hydrolase: LVJ82_06890.

## Pantothenate biosynthesis, valine/L-aspartate => pantothenate (module M00119, partly present)
Step 1: L-Valine <=> 3-Methyl-2-oxobutanoic acid. Reaction R01214 (LVJ82_17550), as in step 5 of module M00019.
Step 2: 3-Methyl-2-oxobutanoic acid <=> 2-Dehydropantoate. 5,10-Methylenetetrahydrofolate + 3-Methyl-2-oxobutanoic acid + H2O <=> Tetrahydrofolate + 2-Dehydropantoate (R01226, EC 2.1.2.11). Catalysed by 3-methyl-2-oxobutanoate hydroxymethyltransferase: panB (LVJ82_13630).
Step 3: 2-Dehydropantoate <=> (R)-Pantoate. Reaction R02472.
Step 4: New starting compound: L-Aspartate <=> beta-Alanine. Reaction R00489.
Step 5: (R)-Pantoate + beta-Alanine <=> Pantothenate. ATP + (R)-Pantoate + beta-Alanine <=> AMP + Diphosphate + Pantothenate (R02473, EC 6.3.2.1). Catalysed by pantoate--beta-alanine ligase: panC (LVJ82_13635).

## Assimilatory sulfate reduction, sulfate => H2S (module M00176, partly present)
Step 1: Sulfate <=> Adenylyl sulfate. ATP + Sulfate <=> Diphosphate + Adenylyl sulfate (R00529, EC 2.7.7.4). Catalysed by sulfate adenylyltransferase subunit 1: LVJ82_10655; sulfate adenylyltransferase subunit 2: cysD (LVJ82_10650).
Step 2: Adenylyl sulfate <=> 3'-Phosphoadenylyl sulfate. Reaction R00509.
Step 3: 3'-Phosphoadenylyl sulfate <=> Sulfite. Thioredoxin + 3'-Phosphoadenylyl sulfate <=> Thioredoxin disulfide + Sulfite + Adenosine 3',5'-bisphosphate (R02021, EC 1.8.4.8). Catalysed by phosphoadenosine phosphosulfate reductase: LVJ82_10645.
Step 4: Sulfite <=> Hydrogen sulfide. Hydrogen sulfide + 3 NADP+ + 3 H2O <=> Sulfite + 3 NADPH + 3 H+ (R00858, EC 1.8.1.2). Catalysed by sulfite reductase (NADPH) flavoprotein alpha-component: LVJ82_10660; sulfite reductase (NADPH) hemoprotein beta-component: cysI (LVJ82_10670).

## Isoleucine biosynthesis, pyruvate => 2-oxobutanoate (module M00535, partly present)
Step 1: Pyruvate <=> (R)-2-Methylmalate. Reaction R07399.
Step 2: (R)-2-Methylmalate <=> 2-Methylmaleate. (R)-2-Methylmalate <=> 2-Methylmaleate + H2O (R03896, EC 4.2.1.35). Catalysed by 3-isopropylmalate/(R)-2-methylmalate dehydratase large subunit: leuC; 3-isopropylmalate/(R)-2-methylmalate dehydratase small subunit: leuD.
Step 3: 2-Methylmaleate <=> D-erythro-3-Methylmalate. 2-Methylmaleate + H2O <=> D-erythro-3-Methylmalate (R03898, EC 4.2.1.35). Catalysed by 3-isopropylmalate/(R)-2-methylmalate dehydratase large subunit: leuC; 3-isopropylmalate/(R)-2-methylmalate dehydratase small subunit: leuD.
Step 4: D-erythro-3-Methylmalate <=> 2-Oxobutanoate. 2-Oxobutanoate + CO2 + NADH + H+ <=> D-erythro-3-Methylmalate + NAD+ (R00994, EC 1.1.1.85). Catalysed by 3-isopropylmalate dehydrogenase: leuB.

## Ketone body biosynthesis, acetyl-CoA => acetoacetate/3-hydroxybutyrate/acetone (module M00088, partly present)
Step 1: Acetyl-CoA <=> Acetoacetyl-CoA. 2 Acetyl-CoA <=> CoA + Acetoacetyl-CoA (R00238, EC 2.3.1.16, 2.3.1.9). Catalysed by acetyl-CoA C-acetyltransferase: LVJ82_11390, LVJ82_16430; acetyl-CoA acyltransferase: LVJ82_06505.
Step 2: Acetoacetyl-CoA + Acetyl-CoA <=> (S)-3-Hydroxy-3-methylglutaryl-CoA. Reaction R01978.
Step 3: (S)-3-Hydroxy-3-methylglutaryl-CoA <=> Acetoacetate + Acetyl-CoA. Reaction R01360 (LVJ82_16240), as in step 8 of module M00036.
Step 4: Acetoacetate <=> (R)-3-Hydroxybutanoate. (R)-3-Hydroxybutanoate + NAD+ <=> Acetoacetate + NADH + H+ (R01361, EC 1.1.1.30). Catalysed by 3-hydroxybutyrate dehydrogenase: LVJ82_13565.
Step 5: From the product of step 3: Acetoacetate <=> Acetone. Reaction R01366.

## Dimethylsulfoniopropionate (DMSP) degradation, cleavage pathway, DMSP => acetyl-CoA (module M00991, partly present)
Step 1: S,S-Dimethyl-beta-propiothetin <=> Dimethyl sulfide + 3-Hydroxypropanoate. Reaction R13452.
Step 2: 3-Hydroxypropanoate <=> 3-Oxopropanoate (R13457). Catalysed by 3-hydroxypropionate dehydrogenase: LVJ82_14900.
Step 3: 3-Oxopropanoate <=> Acetyl-CoA. 3-Oxopropanoate + CoA + NAD+ <=> Acetyl-CoA + CO2 + NADH + H+ (R00705, EC 1.2.1.18, 1.2.1.27). Catalysed by malonate-semialdehyde dehydrogenase (acetylating) / methylmalonate-semialdehyde dehydrogenase: LVJ82_14905. Alternatively: 3-Oxopropanoate + CoA + NADP+ <=> Acetyl-CoA + CO2 + NADPH + H+ (R00706, EC 1.2.1.18). Catalysed by malonate-semialdehyde dehydrogenase (acetylating) / methylmalonate-semialdehyde dehydrogenase: LVJ82_14905.

## Serine biosynthesis, glycerate-3P => serine (module M00020, partly present)
Step 1: 3-Phospho-D-glycerate <=> 3-Phosphonooxypyruvate. Reaction R01513.
Step 2: 3-Phosphonooxypyruvate <=> O-Phospho-L-serine. O-Phospho-L-serine + 2-Oxoglutarate <=> 3-Phosphonooxypyruvate + L-Glutamate (R04173, EC 2.6.1.52). Catalysed by phosphoserine aminotransferase: serC.
Step 3: O-Phospho-L-serine <=> L-Serine. O-Phospho-L-serine + H2O <=> L-Serine + Orthophosphate (R00582, EC 3.1.3.3). Catalysed by phosphoserine phosphatase: serB (LVJ82_13420).

## C10-C20 isoprenoid biosynthesis, bacteria (module M00364, partly present)
Step 1: Dimethylallyl diphosphate + Isopentenyl diphosphate <=> Geranyl diphosphate. Dimethylallyl diphosphate + Isopentenyl diphosphate <=> Diphosphate + Geranyl diphosphate (R01658, EC 2.5.1.1). Catalysed by farnesyl diphosphate synthase: LVJ82_09430.
Step 2: Geranyl diphosphate + Isopentenyl diphosphate <=> trans,trans-Farnesyl diphosphate. Geranyl diphosphate + Isopentenyl diphosphate <=> Diphosphate + trans,trans-Farnesyl diphosphate (R02003, EC 2.5.1.10). Catalysed by farnesyl diphosphate synthase: LVJ82_09430.
Step 3: trans,trans-Farnesyl diphosphate + Isopentenyl diphosphate <=> Geranylgeranyl diphosphate. Reaction R02061.

## Methionine degradation (module M00035, partly present)
Step 1: L-Methionine <=> S-Adenosyl-L-methionine. Orthophosphate + Diphosphate + S-Adenosyl-L-methionine <=> ATP + L-Methionine + H2O (R00177, EC 2.5.1.6). Catalysed by S-adenosylmethionine synthetase: metK (LVJ82_10240).
Step 2: S-Adenosyl-L-methionine <=> S-Adenosyl-L-homocysteine. Reaction R04858.
Step 3: S-Adenosyl-L-homocysteine <=> L-Homocysteine. S-Adenosyl-L-homocysteine + H2O <=> Adenosine + L-Homocysteine (R00192, EC 3.13.2.1). Catalysed by adenosylhomocysteinase: ahcY (LVJ82_02730).
Step 4: L-Serine + L-Homocysteine <=> L-Cystathionine. Reaction R01290.

## Phosphatidylethanolamine (PE) biosynthesis, PA => PS => PE (module M00093, partly present)
Step 1: Phosphatidate <=> CDP-diacylglycerol. CTP + Phosphatidate <=> Diphosphate + CDP-diacylglycerol (R01799, EC 2.7.7.41). Catalysed by phosphatidate cytidylyltransferase: LVJ82_06745, LVJ82_11335.
Step 2: CDP-diacylglycerol <=> Phosphatidylserine. CDP-diacylglycerol + L-Serine <=> CMP + Phosphatidylserine (R01800, EC 2.7.8.8). Catalysed by CDP-diacylglycerol---serine O-phosphatidyltransferase: pssA (LVJ82_12910).
Step 3: Phosphatidylserine <=> Phosphatidylethanolamine. Reaction R02055.

## Guanine ribonucleotide degradation, GMP => Urate (module M00959, partly present)
Step 1: GMP <=> Guanosine. GMP + H2O <=> Guanosine + Orthophosphate (R01227, EC 3.1.3.5). Catalysed by 5'-nucleotidase: LVJ82_18060; 5'/3'-nucleotidase: surE.
Step 2: Guanosine <=> Guanine. Guanosine + Orthophosphate <=> Guanine + alpha-D-Ribose 1-phosphate (R02147, EC 2.4.2.1). Catalysed by purine-nucleoside/S-methyl-5'-thioadenosine phosphorylase / adenosine deaminase: pgeF.
Step 3: Guanine <=> Xanthine. Reaction R01676.
Step 4: Xanthine <=> Urate. Reaction R02103 or R02107.

## GDP-DDmanHep biosynthesis, sedoheptulose-7P => GDP-DDmanHep (module M01028, partly present)
Step 1: Sedoheptulose 7-phosphate <=> D-glycero-alpha-D-manno-Heptose 7-phosphate (R09769, EC 5.3.1.28). Catalysed by D-sedoheptulose 7-phosphate isomerase: LVJ82_08155.
Step 2: D-glycero-alpha-D-manno-Heptose 7-phosphate <=> D-glycero-alpha-D-manno-Heptose 1,7-bisphosphate. Reaction R09770.
Step 3: D-glycero-alpha-D-manno-Heptose 1,7-bisphosphate <=> D-glycero-alpha-D-manno-Heptose 1-phosphate. D-glycero-alpha-D-manno-Heptose 1,7-bisphosphate + H2O <=> D-glycero-alpha-D-manno-Heptose 1-phosphate + Orthophosphate (R09771, EC 3.1.3.83). Catalysed by D-glycero-D-manno-heptose 1,7-bisphosphate phosphatase: gmhB.
Step 4: D-glycero-alpha-D-manno-Heptose 1-phosphate <=> GDP-D-glycero-alpha-D-manno-heptose. Reaction R09772.

## Dimethylsulfoniopropionate (DMSP) degradation, demethylation pathway, DMSP => methanethiol (module M00990, partly present)
Step 1: S,S-Dimethyl-beta-propiothetin <=> 3-(Methylthio)propanoate. Reaction R10333.
Step 2: 3-(Methylthio)propanoate <=> 3-(Methylthio)propanoyl-CoA. ATP + 3-(Methylthio)propanoate + CoA <=> AMP + Diphosphate + 3-(Methylthio)propanoyl-CoA (R10820, EC 6.2.1.44). Catalysed by 3-(methylthio)propionyl---CoA ligase: LVJ82_01325, LVJ82_11420.
Step 3: 3-(Methylthio)propanoyl-CoA <=> 3-(Methylthio)acryloyl-CoA. 3-(Methylthio)propanoyl-CoA + Acceptor <=> 3-(Methylthio)acryloyl-CoA + Reduced acceptor (R11130, EC 1.3.99.41). Catalysed by 3-(methylsulfanyl)propanoyl-CoA dehydrogenase: LVJ82_10015.
Step 4: 3-(Methylthio)acryloyl-CoA <=> Methanethiol + Acetaldehyde. Reaction R10936.

## Further reactions
  3-Oxopalmitoyl-CoA <=> Tetradecanoyl-CoA + Acetyl-CoA. Tetradecanoyl-CoA + Acetyl-CoA <=> CoA + 3-Oxopalmitoyl-CoA (R03991, EC 2.3.1.16). Catalysed by acetyl-CoA acyltransferase: LVJ82_06505.
  3-Oxotetradecanoyl-CoA <=> Lauroyl-CoA + Acetyl-CoA. Lauroyl-CoA + Acetyl-CoA <=> CoA + 3-Oxotetradecanoyl-CoA (R03858, EC 2.3.1.16). Catalysed by acetyl-CoA acyltransferase: LVJ82_06505.
  3-Oxododecanoyl-CoA <=> Decanoyl-CoA + Acetyl-CoA. Decanoyl-CoA + Acetyl-CoA <=> CoA + 3-Oxododecanoyl-CoA (R04742, EC 2.3.1.16). Catalysed by acetyl-CoA acyltransferase: LVJ82_06505.
  3-Oxodecanoyl-CoA <=> Octanoyl-CoA + Acetyl-CoA. Octanoyl-CoA + Acetyl-CoA <=> CoA + 3-Oxodecanoyl-CoA (R03778, EC 2.3.1.16). Catalysed by acetyl-CoA acyltransferase: LVJ82_06505.
  3-Oxooctanoyl-CoA <=> Hexanoyl-CoA + Acetyl-CoA. Hexanoyl-CoA + Acetyl-CoA <=> CoA + 3-Oxooctanoyl-CoA (R04747, EC 2.3.1.16). Catalysed by acetyl-CoA acyltransferase: LVJ82_06505.
  3-Oxohexanoyl-CoA <=> Butanoyl-CoA + Acetyl-CoA. Acetyl-CoA + Butanoyl-CoA <=> CoA + 3-Oxohexanoyl-CoA (R01177, EC 2.3.1.16, 2.3.1.9). Catalysed by acetyl-CoA C-acetyltransferase: LVJ82_11390, LVJ82_16430; acetyl-CoA acyltransferase: LVJ82_06505.
  3-Oxopropanoate <=> 3-Hydroxypropanoate. 3-Hydroxypropanoate + NADP+ <=> 3-Oxopropanoate + NADPH + H+ (R09289, EC 1.1.1.-). Catalysed by 3-hydroxy acid dehydrogenase / malonic semialdehyde reductase: LVJ82_08650.
  2-Hydroxymuconate semialdehyde <=> 2-Hydroxymuconate. 2-Hydroxymuconate semialdehyde + NAD+ + H2O <=> 2-Hydroxymuconate + NADH + H+ (R02762, EC 1.2.1.85). Catalysed by aminomuconate-semialdehyde/2-hydroxymuconate-6-semialdehyde dehydrogenase: LVJ82_11865.
